Thiamine metabolism - Bifidobacterium animalis subsp. lactis B420
KEGG pathway blw00730
Organism: Bifidobacterium animalis subsp. lactis B420 (Prokaryotes > Bacteria > Actinomycetota > Bifidobacterium)
Derived from the reference map by orthology, which does not show that the pathway is active here.
Class: Metabolism > Metabolism of cofactors and vitamins

## Thiamine salvage pathway, HMP/HET => TMP (module M00899, complete in this genome)
1) 5-(2-Hydroxyethyl)-4-methylthiazole => 4-Methyl-5-(2-phosphooxyethyl)thiazole. ATP + 5-(2-Hydroxyethyl)-4-methylthiazole <=> ADP + 4-Methyl-5-(2-phosphooxyethyl)thiazole (R04448, EC 2.7.1.50). Catalysed by hydroxyethylthiazole kinase: W7Y_1240.
2) New starting compound: 4-Amino-5-hydroxymethyl-2-methylpyrimidine => 4-Amino-2-methyl-5-(phosphooxymethyl)pyrimidine. ATP + 4-Amino-5-hydroxymethyl-2-methylpyrimidine <=> ADP + 4-Amino-2-methyl-5-(phosphooxymethyl)pyrimidine (R03471, EC 2.7.1.49). Catalysed by hydroxymethylpyrimidine kinase / phosphomethylpyrimidine kinase / thiamine-phosphate diphosphorylase: W7Y_1241.
3) 4-Amino-2-methyl-5-(phosphooxymethyl)pyrimidine => 4-Amino-5-hydroxymethyl-2-methylpyrimidine diphosphate. ATP + 4-Amino-2-methyl-5-(phosphooxymethyl)pyrimidine <=> ADP + 4-Amino-5-hydroxymethyl-2-methylpyrimidine diphosphate (R04509, EC 2.7.4.7). Catalysed by hydroxymethylpyrimidine kinase / phosphomethylpyrimidine kinase / thiamine-phosphate diphosphorylase: W7Y_1241.
4) 4-Amino-5-hydroxymethyl-2-methylpyrimidine diphosphate + 4-Methyl-5-(2-phosphooxyethyl)thiazole => Thiamin monophosphate. 4-Amino-5-hydroxymethyl-2-methylpyrimidine diphosphate + 4-Methyl-5-(2-phosphooxyethyl)thiazole <=> Diphosphate + Thiamin monophosphate (R03223, EC 2.5.1.3). Catalysed by hydroxymethylpyrimidine kinase / phosphomethylpyrimidine kinase / thiamine-phosphate diphosphorylase: W7Y_1241.

## Further reactions
4-Amino-5-hydroxymethyl-2-methylpyrimidine diphosphate + 2-(2-Carboxy-4-methylthiazol-5-yl)ethyl phosphate => Thiamin monophosphate. 4-Amino-5-hydroxymethyl-2-methylpyrimidine diphosphate + 2-(2-Carboxy-4-methylthiazol-5-yl)ethyl phosphate <=> Thiamin monophosphate + Diphosphate + CO2 (R10712, EC 2.5.1.3). Catalysed by hydroxymethylpyrimidine kinase / phosphomethylpyrimidine kinase / thiamine-phosphate diphosphorylase: W7Y_1241.
Thiamine => Thiamin diphosphate. ATP + Thiamine <=> AMP + Thiamin diphosphate (R00619, EC 2.7.6.2). Catalysed by thiamine pyrophosphokinase: W7Y_1162.
Thiamin diphosphate => Thiamin triphosphate. Thiamin diphosphate + ADP <=> Thiamin triphosphate + AMP (R11319, EC 2.7.4.3). Catalysed by adenylate kinase: W7Y_0405.
Thiamine => 4-Amino-5-hydroxymethyl-2-methylpyrimidine + 5-(2-Hydroxyethyl)-4-methylthiazole. Thiamine + H2O <=> 4-Amino-5-hydroxymethyl-2-methylpyrimidine + 5-(2-Hydroxyethyl)-4-methylthiazole + H+ (R02133, EC 3.5.99.2). Catalysed by thiaminase (transcriptional activator TenA): W7Y_0689.
4-Amino-5-aminomethyl-2-methylpyrimidine => 4-Amino-5-hydroxymethyl-2-methylpyrimidine. 4-Amino-5-aminomethyl-2-methylpyrimidine + H2O <=> 4-Amino-5-hydroxymethyl-2-methylpyrimidine + Ammonia (R09993, EC 3.5.99.2). Catalysed by thiaminase (transcriptional activator TenA): W7Y_0689.
D-Glyceraldehyde 3-phosphate + Pyruvate => 1-Deoxy-D-xylulose 5-phosphate. Pyruvate + D-Glyceraldehyde 3-phosphate <=> 1-Deoxy-D-xylulose 5-phosphate + CO2 (R05636, EC 2.2.1.7). Catalysed by 1-deoxy-D-xylulose-5-phosphate synthase: W7Y_0592.

## Modules complete in this genome
Thiamine salvage pathway, HMP/HET => TMP (M00899)
